AGORA2 Escherichia coli 3006: Pentose and glucuronate interconversions
Organism: Escherichia coli 3006
28 reactions and 47 genes.

1. 2-dehydro-3-deoxy-D-pentonate aldolase
   2-Dehydro-3-deoxy-L-pentonate <=> glycolaldehyde + Pyruvate  (cytosol)
   Genes: WP_001198722.1

2. 2-Dehydro-3-deoxy-D-fuconate glycolaldehyde
   2-Dehydro-3-deoxy-D-fuconate <=> (R)-lactaldehyde + Pyruvate  (cytosol)
   Genes: WP_001198722.1

3. lacaldehyde reductase (R-propane-1,2-diol forming), EC 1.1.1.77
   H+ + (R)-lactaldehyde + NADH <=> (R)-propane-1,2-diol + NAD+  (cytosol)
   Genes: WP_000013588.1 or EC3006_RS08190

4. arabinose-5-phosphate isomerase, EC 5.3.1.13
   D-ribulose 5-phosphate(2-) <=> D-Arabinose 5-phosphate  (cytosol)
   Genes: EC3006_RS06365 or EC3006_RS07970

5. altronate hydrolase, EC 4.2.1.7
   D-Altronate => 2-Dehydro-3-deoxy-D-gluconate + H2O  (cytosol)
   Genes: EC3006_RS06905 or WP_001199352.1

6. 2-dehydro-3-deoxygluconokinase, EC 2.7.1.178, 2.7.1.45
   2-Dehydro-3-deoxy-D-gluconate + ATP => 2-Dehydro-3-deoxy-D-gluconate 6-phosphate + ADP + H+  (cytosol)
   Genes: EC3006_RS04680

7. 2-deoxy-D-gluconate 3-dehydrogenase
   2-Dehydro-3-deoxy-D-gluconate + NAD+ <=> 2,5-Diketo-3-deoxy-D-gluconate + H+ + NADH  (cytosol)
   Genes: EC3006_RS07975 or WP_000603504.1

8. L-arabinose isomerase, EC 5.3.1.4
   L-arabinose <=> L-Ribulose  (cytosol)
   Genes: (WP_000151741.1 or EC3006_RS22550) or (WP_001170683.1 or EC3006_RS12240 or EC3006_RS14550 or EC3006_RS12335)

9. 2-deoxy-D-gluconate 3-dehydrogenase
   2-Deoxy-D-gluconate + NAD+ <=> 3-Dehydro-2-deoxy-D-gluconate + H+ + NADH  (cytosol)
   Genes: EC3006_RS07975

10. D ribose aldose ketose isomerase
   D-ribose <=> D-ribulose  (cytosol)
   Genes: EC3006_RS16020

11. L-Galactono-1,4-lactone:oxygen 3-oxidoreductase
   L-Galactono-1,4-lactone + O2 <=> L-ascorbate + Hydrogen peroxide + H+  (cytosol)
   Genes: WP_000853968.1

12. D-Galactono-1,4-lactone hydroxyacylhydrolase
   gamma-D-Galactonolactone + H2O <=> D-Galactonate + H+  (cytosol)
   Genes: WP_000635545.1

13. ATP:D-galacturonate 1-phosphotransferase
   ATP + D-Galacturonate <=> ADP + D-Galacturonate 1-phosphate  (cytosol)
   Genes: WP_001295424.1

14. glucuronate isomerase (D-glucuronate), EC 5.3.1.12
   D-glucuronate <=> D-Fructuronate  (cytosol)
   Genes: WP_000187442.1 or WP_001488525.1 or EC3006_RS06900

15. Mannonate oxidoreductase, EC 1.1.1.57
   D-Mannonate + NAD+ <=> D-Fructuronate + H+ + NADH  (cytosol)
   Genes: (EC3006_RS01145 or WP_000527780.1 or EC3006_RS14885) or WP_000208194.1

16. glucuronate isomerase (D-galacturonate), EC 5.3.1.12
   D-Galacturonate <=> D-Tagaturonate  (cytosol)
   Genes: WP_000187442.1 or EC3006_RS06900 or WP_001488525.1

17. tagaturonate reductase, EC 1.1.1.58
   D-Altronate + NAD+ <=> H+ + NADH + D-Tagaturonate  (cytosol)
   Genes: EC3006_RS14985 or WP_000854633.1

18. 3-keto-L-gulonate 6-phosphate decarboxylase, EC 4.1.1.85
   3-keto-L-gulonate-6-phosphate + H+ => CO2 + L-Xylulose 5-phosphate  (cytosol)
   Genes: EC3006_RS01560

19. L-ribulose-5-phosphate 3-epimerase, EC 5.1.3.22, 5.-.-.-
   L-Ribulose 5-phosphate <=> L-Xylulose 5-phosphate  (cytosol)
   Genes: 1005565.3.2323_38.peg or 1005565.3.3866_38.peg

20. D-mannonate hydrolyase, EC 4.2.1.8
   D-Mannonate => 2-Dehydro-3-deoxy-D-gluconate + H2O  (cytosol)
   Genes: EC3006_RS01150 or WP_000438582.1

21. ATP:D-ribulose-5-phosphate 1-phosphotransferase, EC 2.7.1.19
   ATP + D-ribulose 5-phosphate(2-) <=> ADP + H+ + D-Ribulose 1,5-bisphosphate  (cytosol)
   Genes: WP_001274680.1 or EC3006_RS22895

22. L-ribulose-phosphate 4-epimerase, EC 5.1.3.4
   L-Ribulose 5-phosphate <=> D-xylulose 5-phosphate(2-)  (cytosol)
   Genes: WP_000888646.1 or EC3006_RS22555

23. Rhamnulokinase, EC 2.7.1.5
   ATP + L-xylulose <=> ADP + H+ + L-Xylulose 1-phosphate  (cytosol)
   Genes: WP_000144032.1 or EC3006_RS02900

24. UDP-glucose 4,6-hydro-lyase (UDP-4-dehydro-6-deoxy-D-glucose-forming)
   UDPglucose <=> H2O + UDP-4-dehydro-6-deoxy-D-glucose  (cytosol)
   Genes: WP_000438582.1 or EC3006_RS01150

25. UDPglucoseNAD+ oxidoreductase, EC 1.1.1.22
   H2O + 2 NAD+ + UDPglucose <=> 3 H+ + 2 NADH + UDP-D-glucuronate  (cytosol)
   Genes: WP_000704874.1 or EC3006_RS12360

26. xylose isomerase, EC 5.3.1.5
   aldehydo-D-xylose <=> D-xylulose  (cytosol)
   Genes: (EC3006_RS04500 or WP_001149592.1) or (WP_000789986.1 or EC3006_RS02340)

27. 3-Dehydro-L-gulonate:NAD+ 2-oxidoreductase, EC 1.1.1.130
   3-dehydro-L-gulonate + NADP+ <=> (4R,5S)-4,5,6-trihydroxy-2,3-dioxohexanoate + H+ + NADPH  (cytosol)
   Genes: EC3006_RS04455 or EC3006_RS04455

28. 2,3 dioxo-L-gulonate reductase, EC 1.1.1.-
   (4R,5S)-4,5,6-trihydroxy-2,3-dioxohexanoate + H+ + NADH => 3-dehydro-L-gulonate + NAD+  (cytosol)
   Genes: EC3006_RS04455 or EC3006_RS04455